One subsystem of 1156433.12 (emmamglass/ProbioticsAndWomensHealth), a genome-scale metabolic model of Streptococcus ilei: 9 reactions and 10 genes.
The model file names no subsystems; reactions are grouped by the subsystem or pathway that their identifiers have in BiGG, VMH, KEGG or MetaCyc, so a group may be only a fragment of its pathway.
Gene identifiers with a prefix, such as spoa:EQM13_03920, appear to be sequence matches in KEGG and can belong to other species.

1. 5-fluorouridine:phosphate alpha-D-ribosyltransferase, EC 2.4.2.3
   5-FU + Ribose 1-phosphate => 5-Fluorouridine + Phosphate  (cytosol)
   Genes: spoa:EQM13_03920 or glo:Glov_2578

2. ATP:5-fluorouridine 5'-phosphotransferase, EC 2.7.1.48
   ATP + 5-Fluorouridine <=> 5-Fluorouridine monophosphate + ADP + H+  (cytosol)
   Genes: sip:N597_03150

3. 5'-deoxy-5-fluorocytidine aminohydrolase, EC 3.5.4.5
   5'-Deoxy-5-fluorocytidine + H2O + H+ <=> Doxifluridine + NH3  (cytosol)
   Genes: sip:N597_01775 or sagp:V193_04415 or sig:N596_03860

4. ATP:5-fluorodeoxyuridine 5'-phosphotransferase, EC 2.7.1.21
   Floxuridine + ATP <=> 5-Fluorodeoxyuridine monophosphate + ADP + H+  (cytosol)
   Genes: sip:N597_04330

5. 6-Methylthiopurine 5'-Monophosphate Ribonucleotide:Diphosphate Phospho-D-Ribosyltransferase, EC 2.4.2.8
   6-Methylmercaptopurine + PRPP <=> 6-Methylthioinosine-5'-monophosphate + PPi + H+  (cytosol)
   Genes: sip:N597_09200

6. 6-Thioinosine 5'-Monophosphate:Diphosphate Phospho-D-Ribosyltransferase, EC 2.4.2.8
   Mercaptopurine + PRPP <=> 6-Thioinosine 5'-monophosphate + PPi + H+  (cytosol)
   Genes: sip:N597_09200

7. 6-thioinosine 5'-monophosphate:NAD+ oxidoreductase, EC 1.1.1.205
   H2O + NAD + 6-Thioinosine 5'-monophosphate <=> 6-Thioxanthine 5'-monophosphate + NADH + H+  (cytosol)
   Genes: sig:N596_07160

8. 6-Thioxanthine 5'-Monophosphate:L-Glutamine Amido-Ligase (Amp-Forming), EC 6.3.5.2
   6-Thioxanthine 5'-monophosphate + H2O + ATP + L-Glutamine <=> 6-Thioguanosine monophosphate + PPi + AMP + L-Glutamate + 3 H+  (cytosol)
   Genes: ski:D7D50_07920

9. 6-Thioguanosine Monophosphate:Diphosphate Phospho-D-Ribosyltransferase, EC 2.4.2.8
   Thioguanine + PRPP <=> 6-Thioguanosine monophosphate + PPi + H+  (cytosol)
   Genes: sip:N597_09200

Subsystem: Drug metabolism - other enzymes